# De Novo Triacylglycerol Biosynthesis TG(20:2(11Z,14Z)/20:3(8Z,11Z,14Z)/20:4(8Z,11Z,14Z,17Z)) (SMP0034705, PW035607)

Organism: Homo sapiens
Category: Metabolite Pathway / Metabolic

## Summary
A triglyceride (TG, triacylglycerol, TAG, or triacylglyceride) is an ester derived from glycerol and three fatty acids. Triglycerides are the main constituents of body fat in humans and other animals, as well as vegetable fat. They are also present in the blood to enable the bidirectional transference of adipose fat and blood glucose from the liver, and are a major component of human skin oils. (Wikipedia) De novo biosynthesis of triglycerides is also known as the phosphatidic acid pathway, and it is mainly associated with the liver and adipose tissue. All membrane-localized enzymes are coloured dark green in the image. First, dihydroxyacetone phosphate (or glycerone phosphate) from glycolysis is used by the cytosolic enzyme glycerol-3-phosphate dehydrogenase [NAD(+)] to synthesize sn-glycerol 3-phosphate. Second, the mitochondrial outer membrane enzyme glycerol-3-phosphate acyltransferase esterifies an acyl-group to the sn-1 position of sn-glycerol 3-phosphate to form 1-acyl-sn-glycerol 3-phosphate (lysophosphatidic acid or LPA). The next three steps are localized to the endoplasmic reticulum membrane. The enzyme 1-acyl-sn-glycerol-3-phosphate acyltransferase converts LPA into phosphatidic acid (1,2-diacyl-sn-glycerol 3-phosphate) by esterifying an acyl-group to the sn-2 position of the glycerol backbone. Next, magnesium-dependent phosphatidate phosphatase catalyzes the conversion of phosphatidic acid into diacylglycerol. Last, the enzyme diacylglycerol O-acyltransferase synthesizes triacylglycerol from diacylglycerol and a fatty acyl-CoA.

## Reactions
1. NADH + Dihydroxyacetone phosphate + Hydrogen Ion => NAD + Glycerol 3-phosphate; enzyme: Glycerol-3-phosphate dehydrogenase [NAD(+)], cytoplasmic (GPD1)
2. Eicosadienoyl-CoA + Glycerol 3-phosphate => Coenzyme A + LPA(20:2(11Z,14Z)/0:0); enzyme: Glycerol-3-phosphate acyltransferase 1, mitochondrial (GPAM)
3. Dihomo-gamma-Linolenoyl-CoA + LPA(20:2(11Z,14Z)/0:0) => Coenzyme A + PA(20:2(11Z,14Z)/20:3(8Z,11Z,14Z)); enzyme: 1-acyl-sn-glycerol-3-phosphate acyltransferase alpha (AGPAT1)
4. Water + PA(20:2(11Z,14Z)/20:3(8Z,11Z,14Z)) => DG(20:2(11Z,14Z)/20:3(8Z,11Z,14Z)/0:0) + Phosphate; enzyme: Phosphatidate phosphatase LPIN1 (LPIN1)
5. DG(20:2(11Z,14Z)/20:3(8Z,11Z,14Z)/0:0) + Eicosatetraenoyl-CoA => Coenzyme A + TG(20:2(11Z,14Z)/20:3(8Z,11Z,14Z)/20:4(8Z,11Z,14Z,17Z)); enzyme: Diacylglycerol O-acyltransferase 1 (DGAT1)

## Linked pathways
Glycolysis via Dihydroxyacetone phosphate

## Proteins
Glycerol-3-phosphate acyltransferase 1, mitochondrial (GPAM, Q9HCL2); Glycerol-3-phosphate dehydrogenase [NAD(+)], cytoplasmic (GPD1, P21695); 1-acyl-sn-glycerol-3-phosphate acyltransferase alpha (AGPAT1, Q99943); Diacylglycerol O-acyltransferase 1 (DGAT1, O75907); Phosphatidate phosphatase LPIN1 (LPIN1, Q14693)

## Metabolites
Coenzyme A; DG(20:2(11Z,14Z)/20:3(8Z,11Z,14Z)/0:0); Dihomo-gamma-Linolenoyl-CoA; Dihydroxyacetone phosphate; Eicosadienoyl-CoA; Eicosatetraenoyl-CoA; Glycerol 3-phosphate; Hydrogen Ion; LPA(20:2(11Z,14Z)/0:0); NAD; NADH; PA(20:2(11Z,14Z)/20:3(8Z,11Z,14Z)); Phosphate; TG(20:2(11Z,14Z)/20:3(8Z,11Z,14Z)/20:4(8Z,11Z,14Z,17Z)); Water

## References
PMID 18238778, PMID 21873652, PMID 16214399, PMID 8944226, PMID 24549054, PMID 7772607, PMID 14702039, PMID 17974005